One subsystem of iJS747 (opencobra/m_model_collection), a genome-scale metabolic model of Geobacter sulfurreducens PCA: 4 reactions and 7 genes.
The model file names no subsystems; reactions are grouped by the subsystem or pathway that their identifiers have in BiGG, VMH, KEGG or MetaCyc, so a group may be only a fragment of its pathway.

reaction | equation | compartment | EC | gene rule | PMID
adenosylhomocysteine nucleosidase | h2o + ahcys -> ade + rhcys | cytoplasm | 3.2.2.9 | GSU0453 or GSU1897 | -
cystathionine b-lyase | h2o + cysth-L -> pyr + hcys-L + nh4 | cytoplasm | 4.4.1.8 | GSU0944 or GSU0945 | -
methionine synthase | hcys-L + 5mthf -> h + met-L + thf | cytoplasm | 2.1.1.13 | GSU2921 | -
methionine adenosyltransferase | h2o + met-L + atp -> ppi + pi + amet | cytoplasm | 2.5.1.6 | GSU0918 or GSU1880 | -

Genes: GSU0453, GSU1897, GSU0944, GSU0945, GSU0918, GSU1880, GSU2921

Subsystem: Methionine Metabolism